AGORA2 Escherichia coli O104 H4 str 11 4632 C4: Glutamate metabolism
Organism: Escherichia coli O104 H4 str 11 4632 C4
13 reactions and 21 genes.

reaction | equation | compartment | EC | gene rule | PMID
D-Glutamate hydro-lyase (cyclizing) | D-Glutamate ⇌ 5-Oxo-D-proline + H2O | cytosol | - | EUNG_RS11560 | -
glutamate racemase | D-Glutamate ⇌ L-glutamate | cytosol | 5.1.1.3 | 1068620.3.4463.peg | -
4-aminobutyrate transaminase | 4-Aminobutanoate + 2-Oxoglutarate ⇌ L-glutamate + Succinic semialdehyde | cytosol | 2.6.1.19 | EUNG_RS11375 or EUNG_RS18710 | -
L-Alanine Transaminase | 2-Oxoglutarate + L-alanine ⇌ L-glutamate + Pyruvate | cytosol | 2.6.1.2 | 1068620.3.2542.peg | -
ATP:L-glutamate 1-phosphotransferase | ATP + L-glutamate + H+ ⇌ ADP + L-Glutamyl 1-phosphate | cytosol | - | WP_000111269.1 or EUNG_RS10015 | -
Glutamine Synthetase | ATP + L-glutamate + Ammonium → ADP + L-glutamine + H+ + phosphate | cytosol | 6.3.1.2 | 1068620.3.4354_18.peg | -
glutaminase | L-glutamine + H2O → L-glutamate + Ammonium | cytosol | 1.4.1.13, 1.4.7.1, 3.5.1.2, 3.5.1.38, 4.3.3.6, 6.3.4.2, 6.3.5.2, 6.3.5.4, 6.3.5.5 | 1068620.3.1580.peg or 1068620.3.308.peg | -
Glutamate Decarboxylase | L-glutamate + H+ → 4-Aminobutanoate + CO2 | cytosol | 4.1.1.15 | (EUNG_RS06630 or EUNG_RS17940) or (WP_000978647.1 or WP_001295380.1) | -
glutamate dehydrogenase (NADP) | L-glutamate + H2O + NADP+ ⇌ 2-Oxoglutarate + H+ + NADPH + Ammonium | cytosol | 1.4.1.4 | 1068620.3.1924_8.peg | -
L-Glutamate:NADP+ oxidoreductase (transaminating) | 2 L-glutamate + NADP+ ⇌ 2-Oxoglutarate + L-glutamine + H+ + NADPH | cytosol | 1.4.1.13 | EUNG_RS08160 and (EUNG_RS08155 or EUNG_RS11500) | -
glutamate synthase (NADH2) | 2-Oxoglutarate + L-glutamine + H+ + NADH → 2 L-glutamate + NAD+ | cytosol | 1.4.1.13 | 1068620.3.3610_1.peg or 1068620.3.3611_2.peg | -
1-pyrroline-5-carboxylate dehydrogenase | 1-Pyrroline-5-carboxylate + 2 H2O + NAD+ → L-glutamate + H+ + NADH | cytosol | 1.5.1.12 | EUNG_RS20635 | -
1-pyrroline-5-carboxylate dehydrogenase | L-Glutamate 5-semialdehyde + H2O + NAD+ → L-glutamate + 2 H+ + NADH | cytosol | 1.5.1.12 | EUNG_RS20635 | -

Genes: EUNG_RS11375, EUNG_RS18710, 1068620.3.2542.peg, WP_000111269.1, EUNG_RS10015, 1068620.3.4354_18.peg, EUNG_RS06630, EUNG_RS17940, WP_000978647.1, WP_001295380.1, 1068620.3.1924_8.peg, EUNG_RS11560, 1068620.3.1580.peg, 1068620.3.308.peg, EUNG_RS08160, EUNG_RS08155, EUNG_RS11500, 1068620.3.4463.peg, 1068620.3.3610_1.peg, 1068620.3.3611_2.peg, EUNG_RS20635